L-histidine biosynthesis in an organism or community that the file does not name
Subsystem of bin_155 (David-Lee86/min-com-choc), a genome-scale metabolic model of an organism or community that the file does not name. It holds 10 reactions and 8 genes.

- 1-(5-phospho-β-D-ribosyl)-ATP + H2O => 1-(5-phospho-β-D-ribosyl)-AMP + diphosphate + H+ in the cytosol. Phosphoribosyl-ATP pyrophosphohydrolase, encoded by (bin_155_contig604_2874_3050_+) or (bin_155_contig604_2459_2674_+).
- 1-(5-phospho-β-D-ribosyl)-AMP + H2O => 1-(5-phospho-β-D-ribosyl)-5-[(5-phosphoribosylamino)methylideneamino]imidazole-4-carboxamide in the cytosol. 1-(5-phospho-D-ribosyl)-AMP 1,6-hydrolase, encoded by (bin_155_contig604_2874_3050_+) or (bin_155_contig604_2459_2674_+).
- 1-(5-phospho-β-D-ribosyl)-5-[(5-phosphoribosylamino)methylideneamino]imidazole-4-carboxamide => phosphoribulosylformimino-AICAR-phosphate in the cytosol. N-(5'-Phospho-D-ribosylformimino)-5-amino-1-, encoded by (bin_155_contig604_2029_2247_+) or (bin_155_contig604_1738_1920_+).
- phosphoribulosylformimino-AICAR-phosphate + L-glutamine => H+ + L-glutamate + D-erythro-1-(imidazol-4-yl)-glycerol 3-phosphate + 5-amino-1-(5-phospho-D-ribosyl)imidazole-4-carboxamide in the cytosol. imidazoleglycerol-phosphate synthase, encoded by (bin_155_contig737_1261_1482_+) or (bin_155_contig737_1737_2174_+) or (bin_155_contig737_1509_1643_+).
- D-erythro-1-(imidazol-4-yl)-glycerol 3-phosphate => 3-(imidazol-4-yl)-2-oxopropyl phosphate + H2O in the cytosol. D-erythro-1-(Imidazol-4-yl)glycerol 3-phosphate hydro-lyase, no gene assigned.
- L-histidinol phosphate + 2-oxoglutarate <=> 3-(imidazol-4-yl)-2-oxopropyl phosphate + L-glutamate in the cytosol. 5-Amino-2-oxopentanoate:2-oxoglutarate aminotransferase, encoded by bin_155_contig256_4977_5888_+.
- L-histidinol phosphate + H2O => histidinol + phosphate in the cytosol. L-Histidinol-phosphate phosphohydrolase, no gene assigned.
- histidinol + NAD+ <=> H+ + histidinal + NADH in the cytosol. L-Histidinol:NAD+ oxidoreductase, no gene assigned.
- histidinal + NAD+ + H2O => 2 H+ + L-histidine + NADH in the cytosol. L-Histidinal:NAD+ oxidoreductase, no gene assigned.
- 1-(5-phospho-β-D-ribosyl)-ATP + diphosphate <=> ATP + 5-phospho-α-D-ribose 1-diphosphate in the cytosol. 1-(5-Phospho-D-ribosyl)-ATP:pyrophosphate phosphoribosyl-transferase, no gene assigned.

Genes: bin_155_contig604_2874_3050_+, bin_155_contig604_2459_2674_+, bin_155_contig256_4977_5888_+, bin_155_contig737_1261_1482_+, bin_155_contig737_1737_2174_+, bin_155_contig737_1509_1643_+, bin_155_contig604_2029_2247_+, bin_155_contig604_1738_1920_+